One subsystem of manualGapfilling (sysbiolux/ISB705MetabolicNetworkModeling), a genome-scale metabolic model of Arabidopsis thaliana: 3 reactions and 1 gene.

1. acetyl-CoA C-acyltransferase, putative / 3-ketoacyl-CoA thiolase, putative
   Acetoacetyl-CoA + CoA_x => 2 Acetyl-CoA  (unknownCompartment8)
   Genes: ACAT2
   Note: GENE_LIST: AT5G48230
Gene Name:
Enzyme Name: acetyl-CoA C-acyltransferase, putative / 3-ketoacyl-CoA thiolase, putative
EC: 2.3.1.9

2. branched-chain amino acid aminotransferase 1 / branched-chain amino acid transaminase 1 (BCAT1)
   4-Methyl-2-oxopentanoate + L-Glutamate_c => 2-Oxoglutarate_c + L-Leucine  (unknownCompartment3)
   Note: GENE_LIST:
Gene Name:
Enzyme Name: branched-chain amino acid aminotransferase 1 / branched-chain amino acid transaminase 1 (BCAT1)
EC: 2.6.1.6 2.6.1.67

3. branched-chain amino acid aminotransferase 1 / branched-chain amino acid transaminase 1 (BCAT1)
   3-Methyl-2-oxobutanoic acid + L-Glutamate_c => 2-Oxoglutarate_c + L-Valine  (unknownCompartment3)
   Note: GENE_LIST:
Gene Name:
Enzyme Name: branched-chain amino acid aminotransferase 1 / branched-chain amino acid transaminase 1 (BCAT1)
EC: 2.6.1.6

Subsystem: Valine, leucine and isoleucine degradation